KBase model GCF_000576555.1: Glycerolipid metabolism
Organism: Hymenobacter swuensis DY53
3 reactions and 7 genes.
The model file names no subsystems; reactions are grouped by the subsystem or pathway that their identifiers have in BiGG, VMH, KEGG or MetaCyc, so a group may be only a fragment of its pathway.

1. ATP:glycerol 3-phosphotransferase, EC 2.7.1.30
   ATP + Glycerol <-> ADP + H+ + Glycerol-3-phosphate  (cytosol)
   Genes: HSW_RS21135

2. Glycerol:NAD+ oxidoreductase, EC 1.1.1.-, 1.1.1.1, 1.1.1.21
   NAD + Glycerol <-> NADH + H+ + D-Glyceraldehyde  (cytosol)
   Genes: HSW_RS23285 and HSW_RS04395 and HSW_RS00310 and HSW_RS16070

3. D-Glyceraldehyde:NAD+ oxidoreductase, EC 1.2.1.3
   H2O + NAD + D-Glyceraldehyde -> NADH + 2 H+ + Glycerate  (cytosol)
   Genes: HSW_RS20010 and HSW_RS04725